Pathway: beta-Alanine metabolism - Calothrix sp. 336/3
KEGG pathway calh00410
Organism: Calothrix sp. 336/3 (Prokaryotes > Bacteria > Cyanobacteriota > Calothrix)
Genes are placed on KEGG's reference pathway by orthology. The organism may not use every step.
Class: Metabolism > Metabolism of other amino acids

Reactions:
beta-Alanine <=> 3-Oxopropanoate. beta-Alanine + 2-Oxoglutarate <=> 3-Oxopropanoate + L-Glutamate (R00908, EC 2.6.1.19). Catalysed by 4-aminobutyrate aminotransferase: IJ00_26060.
beta-Alanine => Pantothenate. ATP + (R)-Pantoate + beta-Alanine <=> AMP + Diphosphate + Pantothenate (R02473, EC 6.3.2.1). Catalysed by pantoate ligase / CMP/dCMP kinase: IJ00_16420.
L-Aspartate => beta-Alanine. L-Aspartate <=> beta-Alanine + CO2 (R00489, EC 4.1.1.11, 4.1.1.15). Catalysed by aspartate 1-decarboxylase: IJ00_18260; glutamate decarboxylase: IJ00_10280.
3-Aminopropanal => beta-Alanine. 3-Aminopropanal + NAD+ + H2O <=> beta-Alanine + NADH + H+ (R00904, EC 1.2.1.3). Catalysed by aldehyde dehydrogenase (NAD+): IJ00_11675.
4-Aminobutyraldehyde => 4-Aminobutanoate. 4-Aminobutyraldehyde + NAD+ + H2O <=> 4-Aminobutanoate + NADH + H+ (R02549, EC 1.2.1.3). Catalysed by aldehyde dehydrogenase (NAD+): IJ00_11675.
